One subsystem of Lactobacillus delbrueckii subsp. lactis CRL581 (Tjmoutinho/Lactobacillus), a genome-scale metabolic model of Lactobacillus delbrueckii subsp. lactis CRL581: 7 reactions and 4 genes.
The model file names no subsystems; reactions are grouped by the subsystem or pathway that their identifiers have in BiGG, VMH, KEGG or MetaCyc, so a group may be only a fragment of its pathway.

1. N6-Acetyl-LL-2,6-diaminoheptanedioate amidohydrolase, EC 3.5.1.47
   H2O + N-acetyl-LL-2,6-diaminopimelate ⇌ Acetate + LL-2,6-Diaminopimelate  (cytosol)
   Genes: 1269760_._3_._peg_._1303

2. LL-2,6-Diaminoheptanedioate 2-epimerase, EC 5.1.1.7
   LL-2,6-Diaminopimelate ⇌ meso-2,6-Diaminopimelate  (cytosol)
   Genes: 1269760_._3_._peg_._1299

3. meso-2,6-diaminoheptanedioate carboxy-lyase (L-lysine-forming), EC 4.1.1.20
   H+ + meso-2,6-Diaminopimelate → CO2 + L-Lysine  (cytosol)
   Genes: 1269760_._3_._peg_._1222

4. UDP-N-acetylmuramoyl-L-alanyl-D-glutamate:(L)-meso-2,6-diaminoheptanedioate gamma-ligase (ADP-forming), EC 6.3.2.13
   ATP + meso-2,6-Diaminopimelate + UDP-N-acetylmuramoyl-L-alanyl-D-glutamate → ADP + Phosphate + H+ + UDP-N-acetylmuramoyl-L-alanyl-D-gamma-glutamyl-meso-2-6-diaminopimelate  (cytosol)

5. UDP-N-acetylmuramoyl-L-alanyl-D-glutamyl-meso-2,6-diaminoheptanedioate:D-alanyl-D-alanine ligase(ADP-forming), EC 6.3.2.10, 6.3.2.15
   ATP + Ala-Ala + UDP-N-acetylmuramoyl-L-alanyl-D-gamma-glutamyl-meso-2-6-diaminopimelate → ADP + Phosphate + H+ + UDP-N-acetylmuramoyl-L-alanyl-D-glutamyl-6-carboxy-L-lysyl-D-alanyl- D-alanine  (cytosol)

6. rxn03012, EC 3.5.99.-
   L-2-Amino-6-oxopimelate → H2O + H+ + tetrahydrodipicolinate  (cytosol)

7. Acetyl-CoA:L-2,3,4,5-tetrahydrodipicolinate N2-acetyltransferase, EC 2.3.1.89
   H2O + Acetyl-CoA + tetrahydrodipicolinate ⇌ CoA + L-2-Acetamido-6-oxopimelate  (cytosol)
   Genes: 1269760_._3_._peg_._1302

Subsystem: Lysine biosynthesis